lane121s003978_shovill (franciscozorrilla/soil_auxo): Valine, leucine and isoleucine degradation
Organism: an organism or community that the file does not name
6 reactions and 8 genes.
The model file names no subsystems; reactions are grouped by the subsystem or pathway that their identifiers have in BiGG, VMH, KEGG or MetaCyc, so a group may be only a fragment of its pathway.

1. 2 Methylprop 2 enoyl CoA  2 Methylbut 2 enoyl CoA (ECOAH9ir), EC 4.2.1.17
   Trans-2-Methylbut-2-enoyl-CoA + H2O -> (S)-3-Hydroxy-2-methylbutyryl-CoA  (cytosol)
   Genes: contig00002_316 or contig00005_82

2. 3 hydroxyacyl CoA dehydrogenase  2 Methylacetoacetyl CoA (HACD9), EC 1.1.1.178, 1.1.1.35
   (S)-3-Hydroxy-2-methylbutyryl-CoA + NAD+ <-> 2-Methyl-3-acetoacetyl-CoA + H+ + NADH  (cytosol)
   Genes: contig00017_114

3. 2-Methylacetyl-CoA thiolase (MACCOAT), EC 2.3.1.16, 2.3.1.9
   2-Methyl-3-acetoacetyl-CoA + CoA -> Acetyl-CoA + Propanoyl-CoA  (cytosol)
   Genes: contig00017_113

4. 2-oxoisovalerate dehydrogenase (acylating; 4-methyl-2-oxopentaoate) (OIVD1r), EC 1.2.1.25
   4-Methyl-2-oxopentanoate + CoA + NAD+ <-> CO2 + Isovaleryl-CoA + NADH  (cytosol)
   Genes: contig00001_796 and contig00001_797 and contig00001_798 and contig00001_799

5. 2-oxoisovalerate dehydrogenase (acylating; 3-methyl-2-oxobutanoate) (OIVD2), EC 1.2.1.25
   3-Methyl-2-oxobutanoate + CoA + NAD+ -> CO2 + Isobutyryl-CoA + NADH  (cytosol)
   Genes: contig00001_796 and contig00001_797 and contig00001_798 and contig00001_799

6. 2-oxoisovalerate dehydrogenase (acylating; 3-methyl-2-oxopentanoate) (OIVD3), EC 1.2.1.25
   (S)-3-Methyl-2-oxopentanoate + CoA + NAD+ -> 2-Methylbutanoyl-CoA + CO2 + NADH  (cytosol)
   Genes: contig00001_796 and contig00001_797 and contig00001_798 and contig00001_799

Genes: contig00002_316, contig00005_82, contig00017_114, contig00017_113, contig00001_796, contig00001_797, contig00001_798, contig00001_799